Transport, Inner Membrane in an organism or community that the file does not name (part 1 of 2)
Subsystem of iUMN146_1321 (pascalaldo/bigg_models_data), a genome-scale metabolic model of an organism or community that the file does not name. It holds 325 reactions and 231 genes.

1. 1,2 diacylglycerol transport via flipping (periplasm to cytoplasm, n-C12:0) (12DGR120tipp)
   1,2-Diacyl-sn-glycerol (didodecanoyl, n-C12:0) [periplasm] => 1,2-Diacyl-sn-glycerol (didodecanoyl, n-C12:0) [cytosol]

2. 1,2 diacylglycerol transport via flipping (periplasm to cytoplasm, n-C14:0) (12DGR140tipp)
   1,2-Diacyl-sn-glycerol (ditetradecanoyl, n-C14:0) [periplasm] => 1,2-Diacyl-sn-glycerol (ditetradecanoyl, n-C14:0) [cytosol]

3. 1,2 diacylglycerol transport via flipping (periplasm to cytoplasm, n-C14:1) (12DGR141tipp)
   1,2-Diacyl-sn-glycerol (ditetradec-7-enoyl, n-C14:1) [periplasm] => 1,2-Diacyl-sn-glycerol (ditetradec-7-enoyl, n-C14:1) [cytosol]

4. 1,2 diacylglycerol transport via flipping (periplasm to cytoplasm, n-C16:0) (12DGR160tipp)
   1,2-Diacyl-sn-glycerol (dihexadecanoyl, n-C16:0) [periplasm] => 1,2-Diacyl-sn-glycerol (dihexadecanoyl, n-C16:0) [cytosol]

5. 1,2 diacylglycerol transport via flipping (periplasm to cytoplasm, n-C16:1) (12DGR161tipp)
   1,2-Diacyl-sn-glycerol (dihexadec-9-enoyl, n-C16:1) [periplasm] => 1,2-Diacyl-sn-glycerol (dihexadec-9-enoyl, n-C16:1) [cytosol]

6. 1,2 diacylglycerol transport via flipping (periplasm to cytoplasm, n-C18:0) (12DGR180tipp)
   1,2-Diacyl-sn-glycerol (dioctadecanoyl, n-C18:0) [periplasm] => 1,2-Diacyl-sn-glycerol (dioctadecanoyl, n-C18:0) [cytosol]

7. 1,2 diacylglycerol transport via flipping (periplasm to cytoplasm, n-C18:1) (12DGR181tipp)
   1,2-Diacyl-sn-glycerol (dioctadec-11-enoyl, n-C18:1) [periplasm] => 1,2-Diacyl-sn-glycerol (dioctadec-11-enoyl, n-C18:1) [cytosol]

8. (R)-Propane-1,2-diol facilitated transport (periplasm) (12PPDRtpp)
   (R)-Propane-1,2-diol [periplasm] <=> (R)-Propane-1,2-diol [cytosol]

9. (S)-Propane-1,2-diol facilitated transport (periplasm) (12PPDStpp)
   (S)-Propane-1,2-diol [periplasm] <=> (S)-Propane-1,2-diol [cytosol]

10. 1,4-alpha-D-glucan transport via ABC system (periplasm) (14GLUCANabcpp)
   H2O [cytosol] + 1,4-alpha-D-glucan [periplasm] + ATP [cytosol] => Phosphate [cytosol] + H+ [cytosol] + ADP [cytosol] + 1,4-alpha-D-glucan [cytosol]
   Genes: UM146_20285 and UM146_20280 and UM146_20275 and UM146_20295

11. 2,3-diaminopropionate transport in via proton symport (23DAPPAt2pp)
   2,3-diaminopropionate [periplasm] + H+ [periplasm] => H+ [cytosol] + 2,3-diaminopropionate [cytosol]

12. 2-Acyl-sn-glycero-3-phosphatidate (n-C12:0) transporter via facilitated diffusion (periplasm) (2AGPA120tipp)
   2-dodecanoyl-sn-glycerol 3-phosphate [periplasm] => 2-dodecanoyl-sn-glycerol 3-phosphate [cytosol]
   Genes: UM146_02250

13. 2-Acyl-sn-glycero-3-phosphatidate (n-C14:0) transporter via facilitated diffusion (periplasm) (2AGPA140tipp)
   2-tetradecanoyl-sn-glycerol 3-phosphate [periplasm] => 2-tetradecanoyl-sn-glycerol 3-phosphate [cytosol]
   Genes: UM146_02250

14. 2-Acyl-sn-glycero-3-phosphatidate (n-C14:1) transporter via facilitated diffusion (periplasm) (2AGPA141tipp)
   2-tetradec-7-enoyl-sn-glycerol 3-phosphate [periplasm] => 2-tetradec-7-enoyl-sn-glycerol 3-phosphate [cytosol]
   Genes: UM146_02250

15. 2-Acyl-sn-glycero-3-phosphatidate (n-C16:0) transporter via facilitated diffusion (periplasm) (2AGPA160tipp)
   2-hexadecanoyl-sn-glycerol 3-phosphate [periplasm] => 2-hexadecanoyl-sn-glycerol 3-phosphate [cytosol]
   Genes: UM146_02250

16. 2-Acyl-sn-glycero-3-phosphatidate (n-C16:1) transporter via facilitated diffusion (periplasm) (2AGPA161tipp)
   2-hexadec-9-enoyl-sn-glycerol 3-phosphate [periplasm] => 2-hexadec-9-enoyl-sn-glycerol 3-phosphate [cytosol]
   Genes: UM146_02250

17. 2-Acyl-sn-glycero-3-phosphatidate (n-C18:0) transporter via facilitated diffusion (periplasm) (2AGPA180tipp)
   2-octadecanoyl-sn-glycerol 3-phosphate [periplasm] => 2-octadecanoyl-sn-glycerol 3-phosphate [cytosol]
   Genes: UM146_02250

18. 2-Acyl-sn-glycero-3-phosphatidate (n-C18:1) transporter via facilitated diffusion (periplasm) (2AGPA181tipp)
   2-octadec-11-enoyl-sn-glycerol 3-phosphate [periplasm] => 2-octadec-11-enoyl-sn-glycerol 3-phosphate [cytosol]
   Genes: UM146_02250

19. 2-Acyl-sn-glycero-3-phosphoethanolamine (n-C12:0) transporter via facilitated diffusion (periplasm) (2AGPE120tipp)
   2-Acyl-sn-glycero-3-phosphoethanolamine (n-C12:0) [periplasm] => 2-Acyl-sn-glycero-3-phosphoethanolamine (n-C12:0) [cytosol]
   Genes: UM146_02250

20. 2-Acyl-sn-glycero-3-phosphoethanolamine (n-C14:0) transporter via facilitated diffusion (periplasm) (2AGPE140tipp)
   2-Acyl-sn-glycero-3-phosphoethanolamine (n-C14:0) [periplasm] => 2-Acyl-sn-glycero-3-phosphoethanolamine (n-C14:0) [cytosol]
   Genes: UM146_02250

21. 2-Acyl-sn-glycero-3-phosphoethanolamine (n-C14:1) transporter via facilitated diffusion (periplasm) (2AGPE141tipp)
   2-Acyl-sn-glycero-3-phosphoethanolamine (n-C14:1) [periplasm] => 2-Acyl-sn-glycero-3-phosphoethanolamine (n-C14:1) [cytosol]
   Genes: UM146_02250

22. 2-Acyl-sn-glycero-3-phosphoethanolamine (n-C16:0) transporter via facilitated diffusion (periplasm) (2AGPE160tipp)
   2-Acyl-sn-glycero-3-phosphoethanolamine (n-C16:0) [periplasm] => 2-Acyl-sn-glycero-3-phosphoethanolamine (n-C16:0) [cytosol]
   Genes: UM146_02250

23. 2-Acyl-sn-glycero-3-phosphoethanolamine (n-C16:1) transporter via facilitated diffusion (periplasm) (2AGPE161tipp)
   2-Acyl-sn-glycero-3-phosphoethanolamine (n-C16:1) [periplasm] => 2-Acyl-sn-glycero-3-phosphoethanolamine (n-C16:1) [cytosol]
   Genes: UM146_02250

24. 2-Acyl-sn-glycero-3-phosphoethanolamine (n-C18:0) transporter via facilitated diffusion (periplasm) (2AGPE180tipp)
   2-Acyl-sn-glycero-3-phosphoethanolamine (n-C18:0) [periplasm] => 2-Acyl-sn-glycero-3-phosphoethanolamine (n-C18:0) [cytosol]
   Genes: UM146_02250

25. 2-Acyl-sn-glycero-3-phosphoethanolamine (n-C18:1) transporter via facilitated diffusion (periplasm) (2AGPE181tipp)
   2-Acyl-sn-glycero-3-phosphoethanolamine (n-C18:1) [periplasm] => 2-Acyl-sn-glycero-3-phosphoethanolamine (n-C18:1) [cytosol]
   Genes: UM146_02250

26. 2-Acyl-sn-glycero-3-phosphoglycerol (n-C12:0) transporter via facilitated diffusion (periplasm) (2AGPG120tipp)
   2-Acyl-sn-glycero-3-phosphoglycerol (n-C12:0) [periplasm] => 2-Acyl-sn-glycero-3-phosphoglycerol (n-C12:0) [cytosol]
   Genes: UM146_02250

27. 2-Acyl-sn-glycero-3-phosphoglycerol (n-C14:0) transporter via facilitated diffusion (periplasm) (2AGPG140tipp)
   2-Acyl-sn-glycero-3-phosphoglycerol (n-C14:0) [periplasm] => 2-Acyl-sn-glycero-3-phosphoglycerol (n-C14:0) [cytosol]
   Genes: UM146_02250

28. 2-Acyl-sn-glycero-3-phosphoglycerol (n-C14:1) transporter via facilitated diffusion (periplasm) (2AGPG141tipp)
   2-Acyl-sn-glycero-3-phosphoglycerol (n-C14:1) [periplasm] => 2-Acyl-sn-glycero-3-phosphoglycerol (n-C14:1) [cytosol]
   Genes: UM146_02250

29. 2-Acyl-sn-glycero-3-phosphoglycerol (n-C16:0) transporter via facilitated diffusion (periplasm) (2AGPG160tipp)
   2-Acyl-sn-glycero-3-phosphoglycerol (n-C16:0) [periplasm] => 2-Acyl-sn-glycero-3-phosphoglycerol (n-C16:0) [cytosol]
   Genes: UM146_02250

30. 2-Acyl-sn-glycero-3-phosphoglycerol (n-C16:1) transporter via facilitated diffusion (periplasm) (2AGPG161tipp)
   2-Acyl-sn-glycero-3-phosphoglycerol (n-C16:1) [periplasm] => 2-Acyl-sn-glycero-3-phosphoglycerol (n-C16:1) [cytosol]
   Genes: UM146_02250

31. 2-Acyl-sn-glycero-3-phosphoglycerol (n-C18:0) transporter via facilitated diffusion (periplasm) (2AGPG180tipp)
   2-Acyl-sn-glycero-3-phosphoglycerol (n-C18:0) [periplasm] => 2-Acyl-sn-glycero-3-phosphoglycerol (n-C18:0) [cytosol]
   Genes: UM146_02250

32. 2-Acyl-sn-glycero-3-phosphoglycerol (n-C18:1) transporter via facilitated diffusion (periplasm) (2AGPG181tipp)
   2-Acyl-sn-glycero-3-phosphoglycerol (n-C18:1) [periplasm] => 2-Acyl-sn-glycero-3-phosphoglycerol (n-C18:1) [cytosol]
   Genes: UM146_02250

33. 3-hydroxypropionate transport via proton symport (periplasm) (3HPPtpp)
   3-Hydroxypropanoate [cytosol] + H+ [cytosol] => 3-Hydroxypropanoate [periplasm] + H+ [periplasm]

34. 5-Dehydro-D-gluconate transport via proton symport, reversible (periplasm) (5DGLCNt2rpp)
   5-Dehydro-D-gluconate [periplasm] + H+ [periplasm] <=> 5-Dehydro-D-gluconate [cytosol] + H+ [cytosol]
   Genes: UM146_21585

35. 5-Methylthio-D-ribose transport via proton symport (periplasm) (5MTRtpp)
   5-Methylthio-D-ribose [cytosol] + H+ [cytosol] => 5-Methylthio-D-ribose [periplasm] + H+ [periplasm]

36. acetoacetate transport via proton symport  (periplasm) (ACACt2pp)
   Acetoacetate [periplasm] + H+ [periplasm] <=> Acetoacetate [cytosol] + H+ [cytosol]
   Genes: UM146_05685

37. acetaldehyde reversible transport (periplasm) (ACALDtpp)
   Acetaldehyde [periplasm] <=> Acetaldehyde [cytosol]
   Genes: none (spontaneous)

38. N-Acetyl-D-glucosamine transport via PEP:Pyr PTS  (periplasm) (ACGAptspp)
   N-Acetyl-D-glucosamine [periplasm] + Phosphoenolpyruvate [cytosol] => Pyruvate [cytosol] + N-Acetyl-D-glucosamine 6-phosphate [cytosol]
   Genes: (UM146_04535 and UM146_11820 and UM146_04545 and UM146_04540) or (UM146_14210 and UM146_04545 and UM146_04540)

39. pyruvate reversible transport via proton symport (periplasm) (PYRt2rpp)
   Pyruvate [periplasm] + H+ [periplasm] <=> H+ [cytosol] + Pyruvate [cytosol]

40. N-acetyl-D-mannosamine transport via PTS  (periplasm) (ACMANAptspp)
   Phosphoenolpyruvate [cytosol] + N-Acetyl-D-mannosamine [periplasm] => Pyruvate [cytosol] + N-Acetyl-D-mannosamine 6-phosphate [cytosol]
   Genes: UM146_08085 and UM146_08080 and UM146_08075 and UM146_04545 and UM146_04540

41. N-acetylmuramate transport via PEP:Pyr PTS (periplasm) (ACMUMptspp)
   Phosphoenolpyruvate [cytosol] + N-Acetylmuramate [periplasm] => N-acetylmuramate 6-phosphate [cytosol] + Pyruvate [cytosol]
   Genes: UM146_04535 and UM146_04485 and UM146_04545 and UM146_04540

42. N-acetylneuraminate proton symport (periplasm) (ACNAMt2pp)
   N-Acetylneuraminate [periplasm] + H+ [periplasm] => N-Acetylneuraminate [cytosol] + H+ [cytosol]
   Genes: UM146_00285

43. O-Acetyl-L-serine export via facilitated transport (ACSERtpp)
   O-Acetyl-L-serine [cytosol] => O-Acetyl-L-serine [periplasm]
   Genes: UM146_03825 or UM146_09325

44. acetate reversible transport via proton symport (periplasm) (ACt2rpp)
   Acetate [periplasm] + H+ [periplasm] <=> Acetate [cytosol] + H+ [cytosol]

45. Na+/Acetate symport (periplasm) (ACt4pp)
   Sodium [periplasm] + Acetate [periplasm] => Acetate [cytosol] + Sodium [cytosol]
   Genes: UM146_20530

46. adenine transport via proton symport (reversible) (periplasm) (ADEt2rpp)
   Adenine [periplasm] + H+ [periplasm] <=> H+ [cytosol] + Adenine [cytosol]
   Genes: UM146_18425 or UM146_18530

47. adenosine transport in via proton symport (periplasm) (ADNt2pp)
   H+ [periplasm] + Adenosine [periplasm] => Adenosine [cytosol] + H+ [cytosol]
   Genes: UM146_01690 or UM146_04635

48. adenosine transport in via proton symport, reversible (periplasm) (ADNt2rpp)
   Adenosine [periplasm] + H+ [periplasm] <=> Adenosine [cytosol] + H+ [cytosol]
   Genes: UM146_04595

49. Adenosylcobalamin transport via ABC system (periplasm) (ADOCBLabcpp)
   Adenosylcobalamin [periplasm] + H2O [cytosol] + ATP [cytosol] => Phosphate [cytosol] + Adenosylcobalamin [cytosol] + H+ [cytosol] + ADP [cytosol]
   Genes: UM146_08595 and UM146_08605 and UM146_23605

50. 2-oxoglutarate reversible transport via symport (periplasm) (AKGt2rpp)
   2-Oxoglutarate [periplasm] + H+ [periplasm] <=> H+ [cytosol] + 2-Oxoglutarate [cytosol]
   Genes: UM146_03780

51. D-alanyl-D-alanine (DalaDala) transport via ABC system (periplasm) (ALAALAabcpp)
   H2O [cytosol] + D-Alanyl-D-alanine [periplasm] + ATP [cytosol] => Phosphate [cytosol] + D-Alanyl-D-alanine [cytosol] + H+ [cytosol] + ADP [cytosol]
   Genes: UM146_17890 and UM146_17885 and UM146_17880 and UM146_17875 and UM146_17870

52. L-alanine transport via ABC system (periplasm) (ALAabcpp)
   L-Alanine [periplasm] + ATP [cytosol] + H2O [cytosol] => Phosphate [cytosol] + H+ [cytosol] + L-Alanine [cytosol] + ADP [cytosol]
   Genes: UM146_17360 and UM146_17365 and UM146_17375 and UM146_17395 and UM146_17370

53. L-alanine reversible transport via proton symport (periplasm) (ALAt2rpp)
   H+ [periplasm] + L-Alanine [periplasm] <=> L-Alanine [cytosol] + H+ [cytosol]

54. L-alanine transport in via proton symport (periplasm) (ALAt2pp)
   H+ [periplasm] + L-Alanine [periplasm] => L-Alanine [cytosol] + H+ [cytosol]
   Genes: UM146_21325

55. L-alanine transport in via sodium symport (periplasm) (ALAt4pp)
   Sodium [periplasm] + L-Alanine [periplasm] => Sodium [cytosol] + L-Alanine [cytosol]
   Genes: UM146_22810

56. allantoin transport in via proton symport (periplasm) (ALLTNt2rpp)
   H+ [periplasm] + Allantoin [periplasm] <=> Allantoin [cytosol] + H+ [cytosol]
   Genes: UM146_14805

57. D-allose transport via ABC system (periplasm) (ALLabcpp)
   H2O [cytosol] + D-Allose [periplasm] + ATP [cytosol] => Phosphate [cytosol] + ADP [cytosol] + D-Allose [cytosol] + H+ [cytosol]
   Genes: UM146_20670 and UM146_20675 and alsC

58. aerobactin transport via ABC system (periplasm) (ARBTNabcpp)
   Aerobactin [periplasm] + H2O [cytosol] + ATP [cytosol] => Phosphate [cytosol] + Aerobactin [cytosol] + H+ [cytosol] + ADP [cytosol]
   Genes: UM146_23580 and UM146_23570 and UM146_23575

59. arbutin transport via PEP:Pyr PTS (periplasm) (ARBTptspp)
   Arbutin [periplasm] + Phosphoenolpyruvate [cytosol] => Pyruvate [cytosol] + Arbutin 6-phosphate [cytosol]
   Genes: (UM146_18800 and UM146_04545 and UM146_04540) or (UM146_03015 and UM146_04545 and UM146_04540)

60. L-ascorbate transport via PEP:Pyr PTS (periplasm) (ASCBptspp)
   L-Ascorbate [periplasm] + Phosphoenolpyruvate [cytosol] => Pyruvate [cytosol] + L-ascorbate-6-phosphate [cytosol]
   Genes: UM146_04545 and UM146_04540 and UM146_21215 and UM146_21210 and UM146_21205

61. L-asparagine transport via ABC system (periplasm) (ASNabcpp)
   L-Asparagine [periplasm] + H2O [cytosol] + ATP [cytosol] => Phosphate [cytosol] + L-Asparagine [cytosol] + H+ [cytosol] + ADP [cytosol]

62. L-asparagine reversible transport via proton symport (periplasm) (ASNt2rpp)
   L-Asparagine [periplasm] + H+ [periplasm] <=> L-Asparagine [cytosol] + H+ [cytosol]
   Genes: UM146_09765

63. L-aspartate transport via ABC system (periplasm) (ASPabcpp), EC 3.6.3.21
   H2O [cytosol] + L-Aspartate [periplasm] + ATP [cytosol] => Phosphate [cytosol] + L-Aspartate [cytosol] + H+ [cytosol] + ADP [cytosol]
   Genes: UM146_14275 and UM146_14280 and UM146_14285 and UM146_14290

64. L-aspartate transport in via proton symport (periplasm) reversible (ASPt2rpp)
   L-Aspartate [periplasm] + H+ [periplasm] <=> L-Aspartate [cytosol] + H+ [cytosol]

65. succinate:aspartate antiporter (periplasm) (SUCASPtpp)
   L-Aspartate [periplasm] + Succinate [cytosol] <=> L-Aspartate [cytosol] + Succinate [periplasm]
   Genes: UM146_20930 or UM146_20850 or UM146_14405 Closed in the default model.

66. succinate transport via proton symport (2 H) (periplasm) (SUCCt2_2pp)
   Succinate [periplasm] + 2 H+ [periplasm] => Succinate [cytosol] + 2 H+ [cytosol]
   Genes: UM146_17795

67. Citrate transport via succinate antiport (periplasm) (CITt7pp)
   Succinate [cytosol] + Citrate [periplasm] => Citrate [cytosol] + Succinate [periplasm]
   Genes: UM146_14450

68. citrate transport out via proton antiport (periplasm) (CITt3pp)
   Citrate [cytosol] + H+ [periplasm] => H+ [cytosol] + Citrate [periplasm]

69. Succintate transport via proton symport (3 H) (periplasm) (SUCCt2_3pp)
   Succinate [periplasm] + 3 H+ [periplasm] => Succinate [cytosol] + 3 H+ [cytosol]
   Genes: UM146_20850 or UM146_20930

70. succinate transport out via proton antiport (periplasm) (SUCCt3pp)
   Succinate [cytosol] + H+ [periplasm] => Succinate [periplasm] + H+ [cytosol]

71. succinate:fumarate antiporter (periplasm) (SUCFUMtpp)
   Fumarate [periplasm] + Succinate [cytosol] <=> Fumarate [cytosol] + Succinate [periplasm]
   Genes: UM146_20850 or UM146_14405 or UM146_20930 Closed in the default model.

72. succinate:malate antiporter (periplasm) (SUCMALtpp)
   Succinate [cytosol] + L-Malate [periplasm] <=> L-Malate [cytosol] + Succinate [periplasm]
   Genes: UM146_20930 or UM146_20850 or UM146_14405 Closed in the default model.

73. L-malate transport out via proton antiport (periplasm) (MALt3pp)
   H+ [periplasm] + L-Malate [cytosol] => H+ [cytosol] + L-Malate [periplasm]

74. Malate transport via proton symport (2 H) (periplasm) (MALt2_2pp)
   L-Malate [periplasm] + 2 H+ [periplasm] => L-Malate [cytosol] + 2 H+ [cytosol]
   Genes: UM146_17795

75. Malate transport via proton symport (3 H) (periplasm) (MALt2_3pp)
   L-Malate [periplasm] + 3 H+ [periplasm] => L-Malate [cytosol] + 3 H+ [cytosol]
   Genes: UM146_20850 or UM146_20930

76. succinate:D-tartrate antiporter (periplasm) (SUCTARTtpp)
   D-tartrate [periplasm] + Succinate [cytosol] <=> Succinate [periplasm] + D-tartrate [cytosol]
   Genes: UM146_20850 Closed in the default model.

77. Tartrate/succinate antiporter (periplasm) (TARTRt7pp)
   L-tartrate [periplasm] + Succinate [cytosol] <=> L-tartrate [cytosol] + Succinate [periplasm]
   Genes: UM146_00985

78. Aspartate transport via proton symport (2 H) (periplasm) (ASPt2_2pp)
   L-Aspartate [periplasm] + 2 H+ [periplasm] => L-Aspartate [cytosol] + 2 H+ [cytosol]
   Genes: UM146_17795

79. L-asparate transport via proton symport (3 H) (periplasm) (ASPt2_3pp)
   L-Aspartate [periplasm] + 3 H+ [periplasm] => L-Aspartate [cytosol] + 3 H+ [cytosol]
   Genes: UM146_20930 or UM146_20850

80. L-aspartate transport in via proton symport (periplasm) (ASPt2pp)
   L-Aspartate [periplasm] + H+ [periplasm] => L-Aspartate [cytosol] + H+ [cytosol]
   Genes: UM146_20580

81. beta-alanine transport in via proton symport (periplasm) (BALAt2pp)
   beta-Alanine [periplasm] + H+ [periplasm] => beta-Alanine [cytosol] + H+ [cytosol]
   Genes: UM146_21325

82. Biotin transport via proton symport (periplasm) (BTNt2ipp)
   Biotin [periplasm] + H+ [periplasm] => Biotin [cytosol] + H+ [cytosol]

83. butanesulfonate transport via ABC system (periplasm) (BUTSO3abcpp)
   butanesulfonate [periplasm] + ATP [cytosol] + H2O [cytosol] => Phosphate [cytosol] + H+ [cytosol] + butanesulfonate [cytosol] + ADP [cytosol]
   Genes: (ssuA and UM146_12880 and UM146_12875) or (UM146_15535 and UM146_15530 and UM146_15525)

84. Butyrate transport via proton symport, reversible (periplasm) (BUTt2rpp)
   Butyrate (n-C4:0) [periplasm] + H+ [periplasm] <=> Butyrate (n-C4:0) [cytosol] + H+ [cytosol]
   Genes: UM146_05685

85. Cobinamide transport via ABC system (uptake, periplasm) (CBIuabcpp), EC 3.6.3.33
   Cobinamide [periplasm] + ATP [cytosol] + H2O [cytosol] => Phosphate [cytosol] + Cobinamide [cytosol] + H+ [cytosol] + ADP [cytosol]
   Genes: UM146_08595 and UM146_08605 and UM146_23605

86. Cob(1)alamin transport via ABC system (periplasm) (CBL1abcpp), EC 3.6.3.33
   H2O [cytosol] + ATP [cytosol] + Cob(I)alamin [periplasm] => Phosphate [cytosol] + Cob(I)alamin [cytosol] + H+ [cytosol] + ADP [cytosol]
   Genes: UM146_08595 and UM146_08605 and UM146_23605

87. L-Cysteinylglycine (Cys-Gly) transport via ABC system (periplasm) (CGLYabcpp)
   Cys-Gly [periplasm] + ATP [cytosol] + H2O [cytosol] => Phosphate [cytosol] + H+ [cytosol] + Cys-Gly [cytosol] + ADP [cytosol]
   Genes: UM146_17890 and UM146_17885 and UM146_17880 and UM146_17875 and UM146_17870

88. choline transport via ABC system (periplasm) (CHLabcpp)
   H2O [cytosol] + Choline [periplasm] + ATP [cytosol] => Phosphate [cytosol] + Choline [cytosol] + H+ [cytosol] + ADP [cytosol]
   Genes: UM146_06145 and UM146_06140 and UM146_06135 and UM146_06130

89. choline transport via proton symport (periplasm) (CHLt2pp)
   Choline [periplasm] + H+ [periplasm] => H+ [cytosol] + Choline [cytosol]
   Genes: UM146_15730

90. chitobiose transport via PEP:Pyr PTS (periplasm) (CHTBSptspp)
   Phosphoenolpyruvate [cytosol] + N,N'-diacetylchitobiose [periplasm] => Pyruvate [cytosol] + diacetylchitobiose-6-phosphate [cytosol]
   Genes: UM146_04540

91. CO2 transporter via diffusion (periplasm) (CO2tpp)
   CO2 [periplasm] <=> CO2 [cytosol]
   Genes: none (spontaneous)

92. coprogen transport via ABC system (periplasm) (CPGNabcpp)
   H2O [cytosol] + coprogen [periplasm] + ATP [cytosol] => Phosphate [cytosol] + ADP [cytosol] + coprogen [cytosol] + H+ [cytosol]
   Genes: UM146_23580 and UM146_23570 and UM146_23575

93. L-carnitine transport via ABC system (periplasm) (CRNabcpp)
   H2O [cytosol] + L-Carnitine [periplasm] + ATP [cytosol] => Phosphate [cytosol] + L-Carnitine [cytosol] + H+ [cytosol] + ADP [cytosol]
   Genes: UM146_03195 and UM146_03190 and UM146_03185

94. L-carnitine outward transport (H+ antiport) (CRNt2rpp)
   L-Carnitine [periplasm] + H+ [periplasm] <=> L-Carnitine [cytosol] + H+ [cytosol]
   Genes: UM146_20790

95. Carnitine/butyrobetaine antiporter (periplasm) (CRNt7pp)
   gamma-butyrobetaine [cytosol] + L-Carnitine [periplasm] => gamma-butyrobetaine [periplasm] + L-Carnitine [cytosol]
   Genes: UM146_22980

96. cytosine transport in via proton symport (periplasm) (CSNt2pp)
   Cytosine [periplasm] + H+ [periplasm] => Cytosine [cytosol] + H+ [cytosol]
   Genes: UM146_15605

97. crotonobetaine transport via ABC system (periplasm) (CTBTabcpp)
   H2O [cytosol] + crotonobetaine [periplasm] + ATP [cytosol] => Phosphate [cytosol] + ADP [cytosol] + crotonobetaine [cytosol] + H+ [cytosol]
   Genes: UM146_03195 and UM146_03190 and UM146_03185

98. cronobetaine outward transport (H+ antiport) (CTBTt2rpp)
   crotonobetaine [periplasm] + H+ [periplasm] <=> crotonobetaine [cytosol] + H+ [cytosol]
   Genes: UM146_20790

99. D-cysteine uptake via ABC system (periplasm) (CYSDabcpp)
   H2O [cytosol] + D-Cysteine [periplasm] + ATP [cytosol] => Phosphate [cytosol] + ADP [cytosol] + H+ [cytosol] + D-Cysteine [cytosol]

100. cytidine transport in via proton symport (periplasm) (CYTDt2pp)
   H+ [periplasm] + Cytidine [periplasm] => Cytidine [cytosol] + H+ [cytosol]
   Genes: UM146_04635 or UM146_01690

101. cytidine transport in via proton symport, reversible (periplasm) (CYTDt2rpp)
   H+ [periplasm] + Cytidine [periplasm] <=> Cytidine [cytosol] + H+ [cytosol]
   Genes: UM146_04595

102. D-lactate transport via proton symport (periplasm) (D-LACt2pp)
   D-Lactate [periplasm] + H+ [periplasm] <=> D-Lactate [cytosol] + H+ [cytosol]
   Genes: UM146_01525

103. deoxyadenosine transport in via proton symport (periplasm) (DADNt2pp)
   Deoxyadenosine [periplasm] + H+ [periplasm] => H+ [cytosol] + Deoxyadenosine [cytosol]
   Genes: UM146_01690 or UM146_04635

104. D-alanine transport in via proton symport (periplasm) (DALAt2pp)
   D-Alanine [periplasm] + H+ [periplasm] => H+ [cytosol] + D-Alanine [cytosol]
   Genes: UM146_21325

105. M-diaminopimelic acid ABC transport (periplasm) (DAPabcpp)
   H2O [cytosol] + ATP [cytosol] + meso-2,6-Diaminoheptanedioate [periplasm] => Phosphate [cytosol] + meso-2,6-Diaminoheptanedioate [cytosol] + H+ [cytosol] + ADP [cytosol]

106. deoxycytidine transport in via proton symport (periplasm) (DCYTt2pp)
   Deoxycytidine [periplasm] + H+ [periplasm] => H+ [cytosol] + Deoxycytidine [cytosol]
   Genes: UM146_04635 or UM146_01690

107. 2-dehydro-3-deoxy-D-gluconate transport via proton symport, reversible (periplasm) (DDGLCNt2rpp)
   H+ [periplasm] + 2-Dehydro-3-deoxy-D-gluconate [periplasm] <=> H+ [cytosol] + 2-Dehydro-3-deoxy-D-gluconate [cytosol]
   Genes: UM146_19780

108. deoxyguanosine transport in via proton symport (periplasm) (DGSNt2pp)
   Deoxyguanosine [periplasm] + H+ [periplasm] => Deoxyguanosine [cytosol] + H+ [cytosol]
   Genes: UM146_01690

109. Dihydroxyacetone transport via facilitated diffusion (periplasm) (DHAtpp)
   Dihydroxyacetone [periplasm] <=> Dihydroxyacetone [cytosol]

110. deoxyinosine transport in via proton symport (periplasm) (DINSt2pp)
   H+ [periplasm] + Deoxyinosine [periplasm] => Deoxyinosine [cytosol] + H+ [cytosol]
   Genes: UM146_01690

111. Dimethyl sulfoxide transport via diffusion (periplasm) (DMSOtpp)
   Dimethyl sulfoxide [periplasm] <=> Dimethyl sulfoxide [cytosol]
   Genes: none (spontaneous)

112. D-serine transport in via proton symport (periplasm) (DSERt2pp)
   D-Serine [periplasm] + H+ [periplasm] => D-Serine [cytosol] + H+ [cytosol]
   Genes: UM146_21325

113. deoxyuridine transport in via proton symport (periplasm) (DURIt2pp)
   Deoxyuridine [periplasm] + H+ [periplasm] => Deoxyuridine [cytosol] + H+ [cytosol]
   Genes: UM146_01690 or UM146_04635

114. ethanolamine transport in via proton symport (ETHAt2pp)
   Ethanolamine [periplasm] + H+ [periplasm] => Ethanolamine [cytosol] + H+ [cytosol]

115. ethanesulfonate transport via ABC system (periplasm) (ETHSO3abcpp)
   H2O [cytosol] + ethanesulfonate [periplasm] + ATP [cytosol] => Phosphate [cytosol] + ethanesulfonate [cytosol] + H+ [cytosol] + ADP [cytosol]
   Genes: ssuA and UM146_12880 and UM146_12875

116. ethanol reversible transport via diffusion (periplasm) (ETOHtrpp)
   Ethanol [periplasm] <=> Ethanol [cytosol]
   Genes: none (spontaneous)

117. Fructose-6-phosphate transport via phosphate antiport (periplasm) (F6Pt6_2pp)
   D-Fructose 6-phosphate [periplasm] + 2 Phosphate [cytosol] => D-Fructose 6-phosphate [cytosol] + 2 Phosphate [periplasm]
   Genes: UM146_18540

118. formaldehyde transport via diffusion (periplasm) (FALDtpp)
   Formaldehyde [periplasm] <=> Formaldehyde [cytosol]
   Genes: none (spontaneous)

119. enterochelin transport (secretion) (FEENTERtpp)
   H+ [periplasm] + Enterochelin [cytosol] => Enterochelin [periplasm] + H+ [cytosol]
   Genes: UM146_14550

120. Fructose transport via PEP:Pyr PTS (f6p generating) (periplasm) (FRUpts2pp)
   D-Fructose [periplasm] + Phosphoenolpyruvate [cytosol] => D-Fructose 6-phosphate [cytosol] + Pyruvate [cytosol]
   Genes: UM146_08085 and UM146_08080 and UM146_08075 and UM146_04545 and UM146_04540

121. D-fructose transport via PEP:Pyr PTS (periplasm) (FRUptspp)
   D-Fructose [periplasm] + Phosphoenolpyruvate [cytosol] => Pyruvate [cytosol] + D-Fructose 1-phosphate [cytosol]
   Genes: UM146_05960 and UM146_05950 and UM146_04545 and UM146_04540

122. L-fucose transport via proton symport (periplasm) (FUCtpp)
   L-Fucose [periplasm] + H+ [periplasm] <=> H+ [cytosol] + L-Fucose [cytosol]
   Genes: UM146_02560

123. Fumarate transport via proton symport (2 H) (periplasm) (FUMt2_2pp)
   Fumarate [periplasm] + 2 H+ [periplasm] => Fumarate [cytosol] + 2 H+ [cytosol]
   Genes: UM146_17795

124. Fumarate transport via proton symport (3 H) (periplasm) (FUMt2_3pp)
   Fumarate [periplasm] + 3 H+ [periplasm] => Fumarate [cytosol] + 3 H+ [cytosol]
   Genes: UM146_20930 or UM146_20850 or UM146_14405

125. sn-glycerol-3-phosphocholine transport via ABC system (periplasm) (G3PCabcpp)
   H2O [cytosol] + sn-Glycero-3-phosphocholine [periplasm] + ATP [cytosol] => Phosphate [cytosol] + ADP [cytosol] + sn-Glycero-3-phosphocholine [cytosol] + H+ [cytosol]
   Genes: UM146_17350 and UM146_17355 and UM146_17340 and UM146_17345

126. sn-glycerol-3-phosphoethanolamine transport via ABC system (periplasm) (G3PEabcpp)
   H2O [cytosol] + sn-Glycero-3-phosphoethanolamine [periplasm] + ATP [cytosol] => Phosphate [cytosol] + H+ [cytosol] + sn-Glycero-3-phosphoethanolamine [cytosol] + ADP [cytosol]
   Genes: UM146_17350 and UM146_17355 and UM146_17340 and UM146_17345

127. sn-glycerol-3-phosphoglycerol transport via ABC system (periplasm) (G3PGabcpp)
   H2O [cytosol] + Glycerophosphoglycerol [periplasm] + ATP [cytosol] => Phosphate [cytosol] + Glycerophosphoglycerol [cytosol] + H+ [cytosol] + ADP [cytosol]
   Genes: UM146_17350 and UM146_17355 and UM146_17340 and UM146_17345

128. sn-glycerol-3-phosphoethanolamine transport via ABC system (periplasm) (G3PIabcpp)
   H2O [cytosol] + sn-Glycero-3-phospho-1-inositol [periplasm] + ATP [cytosol] => Phosphate [cytosol] + sn-Glycero-3-phospho-1-inositol [cytosol] + H+ [cytosol] + ADP [cytosol]
   Genes: UM146_17350 and UM146_17355 and UM146_17340 and UM146_17345

129. sn-glycerol-3-phosphoserine transport via ABC system (periplasm) (G3PSabcpp)
   Glycerophosphoserine [periplasm] + ATP [cytosol] + H2O [cytosol] => Phosphate [cytosol] + H+ [cytosol] + Glycerophosphoserine [cytosol] + ADP [cytosol]
   Genes: UM146_17350 and UM146_17355 and UM146_17340 and UM146_17345

130. Glucose-6-phosphate transport via phosphate antiport (periplasm) (G6Pt6_2pp)
   2 Phosphate [cytosol] + D-Glucose 6-phosphate [periplasm] => D-Glucose 6-phosphate [cytosol] + 2 Phosphate [periplasm]
   Genes: UM146_18540

131. D-galactonate transport via proton symport (periplasm) (GALCTNt2pp)
   H+ [periplasm] + D-Galactonate [periplasm] => D-Galactonate [cytosol] + H+ [cytosol]
   Genes: UM146_18645

132. D-galactarte transport via proton symport, reversible (periplasm) (GALCTt2rpp)
   D-Galactarate [periplasm] + H+ [periplasm] <=> H+ [cytosol] + D-Galactarate [cytosol]
   Genes: UM146_02625 or UM146_00715

133. Galactitol transport via PEP:Pyr PTS (periplasm) (GALTptspp)
   Galactitol [periplasm] + Phosphoenolpyruvate [cytosol] => Pyruvate [cytosol] + Galactitol 1-phosphate [cytosol]
   Genes: UM146_06320 and UM146_06325 and UM146_06330 and UM146_04545 and UM146_04540

134. D-galacturonate transport via proton symport, reversible (periplasm) (GALURt2rpp)
   D-Galacturonate [periplasm] + H+ [periplasm] <=> D-Galacturonate [cytosol] + H+ [cytosol]
   Genes: UM146_00850

135. D-galactose transport via ABC system (periplasm) (GALabcpp), EC 3.6.3.17
   H2O [cytosol] + D-Galactose [periplasm] + ATP [cytosol] => Phosphate [cytosol] + D-Galactose [cytosol] + H+ [cytosol] + ADP [cytosol]
   Genes: (UM146_06045 and UM146_06040 and UM146_06050) or (UM146_21415 and UM146_21400 and UM146_21405 and UM146_21410)

136. D-galactose transport in via proton symport (periplasm) (GALt2pp)
   D-Galactose [periplasm] + H+ [periplasm] => D-Galactose [cytosol] + H+ [cytosol]
   Genes: UM146_01800

137. D-Glucosamine 6-phosphate transport via phosphate antiport (periplasm) (GAM6Pt6_2pp)
   2 Phosphate [cytosol] + D-Glucosamine 6-phosphate [periplasm] => 2 Phosphate [periplasm] + D-Glucosamine 6-phosphate [cytosol]
   Genes: UM146_18540

138. D-glucosamine transport via PEP:Pyr PTS (periplasm) (GAMptspp)
   D-Glucosamine [periplasm] + Phosphoenolpyruvate [cytosol] => Pyruvate [cytosol] + D-Glucosamine 6-phosphate [cytosol]
   Genes: UM146_08085 and UM146_08080 and UM146_08075 and UM146_04545 and UM146_04540

139. D-gluconate transport via proton symport, reversible (periplasm) (GLCNt2rpp)
   H+ [periplasm] + D-Gluconate [periplasm] <=> D-Gluconate [cytosol] + H+ [cytosol]
   Genes: UM146_17280 or UM146_17135 or UM146_21585

140. D-glucarate transport via proton symport, reversible (periplasm) (GLCRt2rpp)
   D-Glucarate [periplasm] + H+ [periplasm] <=> D-Glucarate [cytosol] + H+ [cytosol]
   Genes: UM146_00715 or UM146_02625

141. D-glucuronate transport via proton symport, reversible (periplasm) (GLCURt2rpp)
   D-Glucuronate [periplasm] + H+ [periplasm] <=> D-Glucuronate [cytosol] + H+ [cytosol]
   Genes: UM146_19780 or UM146_00850

142. D-glucose transport via ABC system (periplasm) (GLCabcpp), EC 3.6.3.17
   H2O [cytosol] + D-Glucose [periplasm] + ATP [cytosol] => Phosphate [cytosol] + H+ [cytosol] + ADP [cytosol] + D-Glucose [cytosol]
   Genes: UM146_06045 and UM146_06040 and UM146_06050

143. D-glucose transport via PEP:Pyr PTS (periplasm) (GLCptspp)
   Phosphoenolpyruvate [cytosol] + D-Glucose [periplasm] => D-Glucose 6-phosphate [cytosol] + Pyruvate [cytosol]
   Genes: (UM146_04535 and UM146_09050 and UM146_04545 and UM146_04540) or (UM146_04535 and UM146_11820 and UM146_04545 and UM146_04540) or (UM146_08085 and UM146_08080 and UM146_08075 and UM146_04545 and UM146_04540)

144. D-glucose transport in via proton symport (periplasm) (GLCt2pp)
   D-Glucose [periplasm] + H+ [periplasm] => H+ [cytosol] + D-Glucose [cytosol]
   Genes: UM146_01800

145. L-glutamine transport via ABC system (periplasm) (GLNabcpp), EC 3.6.3.21
   H2O [cytosol] + L-Glutamine [periplasm] + ATP [cytosol] => Phosphate [cytosol] + L-Glutamine [cytosol] + H+ [cytosol] + ADP [cytosol]
   Genes: UM146_13590 and UM146_13595 and UM146_13600

146. L-glutamate transport via ABC system (periplasm) (GLUabcpp), EC 3.6.3.21
   L-Glutamate [periplasm] + H2O [cytosol] + ATP [cytosol] => Phosphate [cytosol] + H+ [cytosol] + L-Glutamate [cytosol] + ADP [cytosol]
   Genes: UM146_14275 and UM146_14280 and UM146_14285 and UM146_14290

147. 4-aminobutyrate/glutamate antiport (periplasm) (GLUABUTt7pp)
   4-Aminobutanoate [cytosol] + L-Glutamate [periplasm] <=> L-Glutamate [cytosol] + 4-Aminobutanoate [periplasm]
   Genes: UM146_09600

148. 4-aminobutyrate transport in via proton symport (periplasm) (ABUTt2pp)
   H+ [periplasm] + 4-Aminobutanoate [periplasm] => 4-Aminobutanoate [cytosol] + H+ [cytosol]
   Genes: UM146_03275

149. L-glutamate transport via proton symport, reversible (periplasm) (GLUt2rpp)
   L-Glutamate [periplasm] + H+ [periplasm] <=> H+ [cytosol] + L-Glutamate [cytosol]
   Genes: UM146_20580

150. Na+/glutamate symport (periplasm) (GLUt4pp)
   L-Glutamate [periplasm] + Sodium [periplasm] => Sodium [cytosol] + L-Glutamate [cytosol]
   Genes: UM146_18420

151. Glyceraldehyde facilitated diffusion (periplasm) (GLYALDtpp)
   D-Glyceraldehyde [periplasm] <=> D-Glyceraldehyde [cytosol]
   Genes: UM146_19865

152. Glycine betaine transport via ABC system (periplasm) (GLYBabcpp)
   Glycine betaine [periplasm] + H2O [cytosol] + ATP [cytosol] => Phosphate [cytosol] + Glycine betaine [cytosol] + H+ [cytosol] + ADP [cytosol]
   Genes: UM146_06145 and UM146_06140 and UM146_06135 and UM146_06130

153. Glycine betaine transport via proton symport (periplasm) (GLYBt2pp)
   Glycine betaine [periplasm] + H+ [periplasm] => Glycine betaine [cytosol] + H+ [cytosol]
   Genes: UM146_20790

154. sn-Glycerol 2-phosphate transport via ABC system (periplasm) (GLYC2Pabcpp)
   Glycerol 2-phosphate [periplasm] + H2O [cytosol] + ATP [cytosol] => Phosphate [cytosol] + Glycerol 2-phosphate [cytosol] + H+ [cytosol] + ADP [cytosol]
   Genes: UM146_17350 and UM146_17355 and UM146_17340 and UM146_17345

155. sn-Glycerol 3-phosphate transport via ABC system (periplasm) (GLYC3Pabcpp), EC 3.6.3.20
   H2O [cytosol] + Glycerol 3-phosphate [periplasm] + ATP [cytosol] => Phosphate [cytosol] + Glycerol 3-phosphate [cytosol] + H+ [cytosol] + ADP [cytosol]
   Genes: UM146_17350 and UM146_17355 and UM146_17340 and UM146_17345

156. Glycerol-3-phosphate : phosphate antiporter (periplasm) (GLYC3Pt6pp)
   Phosphate [cytosol] + Glycerol 3-phosphate [periplasm] => Phosphate [periplasm] + Glycerol 3-phosphate [cytosol]
   Genes: UM146_05610

157. D-glycerate transport via proton symport, reversible (periplasm) (GLYCAt2rpp)
   (R)-Glycerate [periplasm] + H+ [periplasm] <=> (R)-Glycerate [cytosol] + H+ [cytosol]
   Genes: UM146_02625 or UM146_00715

158. glycolate transport via proton symport, reversible (periplasm) (GLYCLTt2rpp)
   Glycolate [periplasm] + H+ [periplasm] <=> Glycolate [cytosol] + H+ [cytosol]
   Genes: UM146_01525

159. glycolate transport via sodium symport (periplasm) (GLYCLTt4pp)
   Glycolate [periplasm] + Sodium [periplasm] => Glycolate [cytosol] + Sodium [cytosol]
   Genes: UM146_20530

160. glycerol transport via channel (periplasm) (GLYCtpp)
   Glycerol [cytosol] <=> Glycerol [periplasm]
   Genes: UM146_19865 (can also be spontaneous)

161. glycine transport in via proton symport (periplasm) (GLYt2pp)
   Glycine [periplasm] + H+ [periplasm] => Glycine [cytosol] + H+ [cytosol]
   Genes: UM146_21325

162. glycine reversible transport via proton symport (periplasm) (GLYt2rpp)
   Glycine [periplasm] + H+ [periplasm] <=> Glycine [cytosol] + H+ [cytosol]

163. glycine transport in via sodium symport (periplasm) (GLYt4pp)
   Glycine [periplasm] + Sodium [periplasm] => Glycine [cytosol] + Sodium [cytosol]
   Genes: UM146_22810

164. guanosine transport in via proton symport (periplasm) (GSNt2pp)
   Guanosine [periplasm] + H+ [periplasm] => Guanosine [cytosol] + H+ [cytosol]
   Genes: UM146_01690

165. guanine transport in via proton symport (periplasm) (GUAt2pp)
   Guanine [periplasm] + H+ [periplasm] => Guanine [cytosol] + H+ [cytosol]
   Genes: UM146_18425

166. Guanine transport via diffusion (periplasm) (GUAtpp)
   Guanine [periplasm] <=> Guanine [cytosol]

167. H2O transport via diffusion (periplasm) (H2Otpp)
   H2O [periplasm] <=> H2O [cytosol]
   Genes: UM146_13275 (can also be spontaneous)

168. h2s transport (periplasm) (H2St1pp)
   Hydrogen sulfide [cytosol] => Hydrogen sulfide [periplasm]
   Genes: none (spontaneous)

169. hydrogen transport diffusion (periplasm) (H2tpp)
   H2 [periplasm] <=> H2 [cytosol]
   Genes: none (spontaneous)